Model Exported from COBRA Toolbox (emilpaulitz/PCM): MetaCyc:pentose phosphate pathway (oxidative branch) I
Organism: an organism or community that the file does not name
4 reactions and 10 genes.

reaction | equation | compartment | EC | gene rule | PMID
D-glucose-6-phosphate:NADP+ 1-oxidoreductase | Nicotinamide adenine dinucleotide phosphate + D-Glucose 6-phosphate => Nicotinamide adenine dinucleotide phosphate - reduced + 3 H+, proton + Glucono-delta-lactone-6-phosphate | chloroplast | 1.1.1.49 | KIW84_030686 or KIW84_035667 or KIW84_045971 or lcl_JAMSHJ010000003.1_prot_KAI5431565.1_7955 | -
6-Phosphogluconolactonase | H2O, water + Glucono-delta-lactone-6-phosphate => H+, proton + 6-Phospho-D-gluconate | chloroplast | 3.1.1.31 | KIW84_042710 or KIW84_045543 or KIW84_050726 or KIW84_052301 or KIW84_061095 | -
6PG dehydrogenase | Nicotinamide adenine dinucleotide + 6-Phospho-D-gluconate <=> Nicotinamide adenine dinucleotide - reduced + CO2, carbon dioxide + Ribulose 5-phosphate | chloroplast | 1.1.1.44 | lcl_JAMSHJ010000007.1_prot_KAI5383504.1_1100 | -
6PG dehydrogenase | Nicotinamide adenine dinucleotide phosphate + 6-Phospho-D-gluconate <=> Nicotinamide adenine dinucleotide phosphate - reduced + CO2, carbon dioxide + Ribulose 5-phosphate | chloroplast | 1.1.1.44 | lcl_JAMSHJ010000007.1_prot_KAI5383504.1_1100 | -

Genes: KIW84_030686, KIW84_035667, KIW84_045971, lcl_JAMSHJ010000003.1_prot_KAI5431565.1_7955, lcl_JAMSHJ010000007.1_prot_KAI5383504.1_1100, KIW84_042710, KIW84_045543, KIW84_050726, KIW84_052301, KIW84_061095